A KEGG organism pathway
Organism: Yersinia mollaretii (Prokaryotes > Bacteria > Enterobacteria > Yersinia)
Derived from the reference map by orthology, which does not show that the pathway is active here.

## Reactions
  2-Hydroxymuconate <=> gamma-Oxalocrotonate (R03966, EC 5.3.2.6). Catalysed by 4-oxalocrotonate tautomerase: HRD69_06160.
  Acetaldehyde => Acetyl-CoA. Acetaldehyde + CoA + NAD+ <=> Acetyl-CoA + NADH + H+ (R00228, EC 1.2.1.10). Catalysed by acetaldehyde dehydrogenase / alcohol dehydrogenase: adhE (HRD69_15045).
  2-Hydroxy-5-methyl-cis,cis-muconate <=> 2-Oxo-5-methyl-cis-muconate (R05389, EC 5.3.2.6). Catalysed by 4-oxalocrotonate tautomerase: HRD69_06160.
  2-Carboxy-2,5-dihydro-5-oxofuran-2-acetate => 2-Oxo-2,3-dihydrofuran-5-acetate. 2-Carboxy-2,5-dihydro-5-oxofuran-2-acetate <=> 2-Oxo-2,3-dihydrofuran-5-acetate + CO2 (R03470, EC 4.1.1.44). Catalysed by 4-carboxymuconolactone decarboxylase: HRD69_16810.
  Phenol => 4-Hydroxybenzoate. 4-Hydroxybenzoate <=> Phenol + CO2 (R01238, EC 4.1.1.61). Catalysed by flavin prenyltransferase: HRD69_12275.
  1-Hydroxymethylnaphthalene => 1-Naphthaldehyde. 1-Hydroxymethylnaphthalene + NAD+ <=> 1-Naphthaldehyde + NADH + H+ (R06917, EC 1.1.1.1). Catalysed by S-(hydroxymethyl)glutathione dehydrogenase / alcohol dehydrogenase: HRD69_12730; acetaldehyde dehydrogenase / alcohol dehydrogenase: adhE.
  (2-Naphthyl)methanol => 2-Naphthaldehyde. (2-Naphthyl)methanol + NAD+ <=> 2-Naphthaldehyde + NADH + H+ (R06927, EC 1.1.1.1). Catalysed by S-(hydroxymethyl)glutathione dehydrogenase / alcohol dehydrogenase: HRD69_12730; acetaldehyde dehydrogenase / alcohol dehydrogenase: adhE.

Name of this pathway: Degradation of aromatic compounds - Yersinia mollaretii
KEGG pathway ymo01220
Class: Pathway map

Microorganisms are known to be capable of degrading diverse chemical substances including man-made chemicals in the environment that are mostly aromatic compounds. This diagram illustrates combination patterns of reaction modules for biodegradation of aromatic compounds, consisting of three main types of ring dihydroxylation modules, followed by meta- or ortho-cleavage modules, together with an optional preprocessing module for converting methyl group to carboxyl group on the aromatic ring.
